NAD de novo biosynthesis IV (anaerobic) in an organism or community that the file does not name
Subsystem of L_lactis_3A (DriesClose/Validation-PaRMMoSaHN), a genome-scale metabolic model of an organism or community that the file does not name. It holds 3 reactions and 2 genes.

- ATP + Nicotinamide ribonucleotide <-> PPi + NAD in the cytosol. ATP:nicotinamide-nucleotide adenylyltransferase (EC 2.7.7.18), encoded by EABAIN_05880.
- ATP + Nicotinate ribonucleotide <-> PPi + Deamido-NAD in the cytosol. ATP:nicotinamide-nucleotide adenylyltransferase (EC 2.7.7.18), encoded by EABAIN_05880.
- ATP + NH3 + Deamido-NAD -> PPi + 2 H+ + NAD + AMP in the cytosol. deamido-NAD+:ammonia ligase (AMP-forming) (EC 6.3.1.5), encoded by EABAIN_05900.

Genes: EABAIN_05880, EABAIN_05900